Lactobacillus plantarum subsp. plantarum strain TS12 (Tjmoutinho/Lactobacillus), a genome-scale metabolic model of Lactiplantibacillus plantarum subsp. plantarum: subsystems with one or two reactions
The model file names no subsystems; reactions are grouped by the subsystem or pathway that their identifiers have in BiGG, VMH, KEGG or MetaCyc, so a group may be only a fragment of its pathway.

1. Isochorismate pyruvate-hydrolase, EC 3.3.2.1
   H2O + Isochorismate => Pyruvate + 2,3-Dihydroxy-2,3-dihydrobenzoate  (cytosol)
   Genes: 337330_._18_._peg_._778
Subsystem: Biosynthesis of siderophore group nonribosomal peptides

1. trans-2-Methyl-5-isopropylhexa-2,5-dienal dehydrogenase, EC 1.2.1.-
   H2O + NAD + trans-2-Methyl-5-isopropylhexa-2,5-dienal <=> NADH + 2 H+ + trans-2-Methyl-5-isopropylhexa-2,5-dienoic acid  (cytosol)
   Genes: 337330_._18_._peg_._3182
2. cis-2-Methyl-5-isopropylhexa-2,5-dienal dehydrogenase, EC 1.2.1.-
   H2O + NAD + cis-2-Methyl-5-isopropylhexa-2,5-dienal <=> NADH + 2 H+ + cis-2-Methyl-5-isopropylhexa-2,5-dienoic acid  (cytosol)
   Genes: 337330_._18_._peg_._3182
Subsystem: Limonene and pinene degradation

1. S-ribosylhomocysteine lyase, EC 4.4.1.21
   S-Ribosylhomocysteine => Homocysteine + 4-5-dihydroxy-2-3-pentanedione  (cytosol)
   Genes: 337330_._18_._peg_._2803
Subsystem: S-adenosyl-L-methionine cycle I

1. Guanosine aminohydrolase, EC 3.5.4.15
   H2O + H+ + Guanosine <=> NH3 + Xanthosine  (cytosol)
   Genes: 337330_._18_._peg_._3196
Subsystem: superpathway of purines degradation in plants

1. Spermidine:putrescine 4-aminobutyltransferase (propane-1,3-diamine-forming), EC 2.5.1.44, 2.5.1.45
   Putrescine + Spermidine <=> 1,3-Propanediamine + Homospermidine  (cytosol)
   Genes: 337330_._18_._peg_._1236
Subsystem: homospermidine biosynthesis

1. sn-glycerol 3-phosphate:ubiquinone-8 oxidoreductase, EC 1.1.5.3, 1.1.99.5
   Glycerol-3-phosphate + Ubiquinone-8 => Glycerone-phosphate + Ubiquinol-8  (cytosol)
   Genes: 337330_._18_._peg_._2448
2. anaerobic glycerol-3-phosphate dehydrogenase, EC 1.1.5.3, 1.1.99.5
   Glycerol-3-phosphate + 2-Demethylmenaquinone 8 => Glycerone-phosphate + 2-Demethylmenaquinol 8  (cytosol)
   Genes: 337330_._18_._peg_._2448
Subsystem: glycerol-3-phosphate to cytochrome bo oxidase electron transfer

1. diphosphate phosphohydrolase, EC 3.6.1.1
   H2O + PPi => 2 Phosphate + H+  (cytosol)
   Genes: 337330_._18_._peg_._614
Subsystem: (aminomethyl)phosphonate degradation

1. Putrescine:putrescine 4-aminobutyltransferase (ammonia-forming), EC 2.5.1.44
   2 Putrescine <=> NH3 + Homospermidine  (cytosol)
   Genes: 337330_._18_._peg_._1236
Subsystem: Tropane, piperidine and pyridine alkaloid biosynthesis

1. 2-deoxy-D-gluconate 3-dehydrogenase, EC 1.1.1.125
   NAD + 2-Deoxy-D-gluconate <=> NADH + H+ + 3-Dehydro-2-deoxy-D-gluconate  (cytosol)
   Genes: 337330_._18_._peg_._2063
Subsystem: 2-deoxy-D-glucose 6-phosphate degradation

1. 1D-myo-Inositol 1-phosphate phosphohydrolase, EC 3.1.3.25
   H2O + Inositol 1-phosphate => Phosphate + L-Inositol  (cytosol)
   Genes: 337330_._18_._peg_._273
2. 1D-myo-Inositol 4-phosphate phosphohydrolase, EC 3.1.3.25
   H2O + Inositol 4-phosphate => Phosphate + L-Inositol  (cytosol)
   Genes: 337330_._18_._peg_._273
Subsystem: Inositol phosphate metabolism

1. N-(D-1-carboxyethyl)-beta-alanine:NAD+ oxidoreductase (beta-alanine-forming), EC 1.5.1.26
   H2O + NAD + beta-Alanopine <=> NADH + Pyruvate + H+ + beta-Alanine  (cytosol)
   Genes: 337330_._18_._peg_._586
Subsystem: pyruvate fermentation to opines

1. L-Citrulline N5-carbamoyldihydrolase, EC 3.5.1.20
   H2O + 2 H+ + Citrulline <=> CO2 + NH3 + Ornithine  (cytosol)
   Genes: 337330_._18_._peg_._1869 or 337330_._18_._peg_._2010 or 337330_._18_._peg_._2157 or 337330_._18_._peg_._3181
Subsystem: L-proline biosynthesis II (from arginine)

1. UDP-N-acetyl-D-mannosamine:N-acetyl-beta-D-glucosaminyldiphosphoundecaprenol beta-1,4-N-acetylmannosaminyltransferase, EC 2.4.1.187
   UDP-N-acetyl-D-mannosamine + Undecaprenyl diphospho N-acetyl-glucosamine <=> UDP + N-Acetyl-beta-D-mannosaminyl-1,4-N-acetyl-D- glucosaminyldiphosphoundecaprenol  (cytosol)
   Genes: 337330_._18_._peg_._2598 or 337330_._18_._peg_._2599
Subsystem: poly(ribitol phosphate) wall teichoic acid biosynthesis I (B. subtilis)

1. sucrose:sucrose 1'-beta-D-fructosyltransferase, EC 2.4.1.99
   2 Sucrose <=> D-Glucose + 1F-beta-D-Fructosylsucrose  (cytosol)
   Genes: 337330_._18_._peg_._1352 or 337330_._18_._peg_._2600 or 337330_._18_._peg_._2601
Subsystem: fructan biosynthesis

1. glycerol transport in/out via diffusion reversible
   Glycerol [cytosol] <=> Glycerol [extracellular]
   Genes: 337330_._18_._peg_._1199 or 337330_._18_._peg_._1924 or 337330_._18_._peg_._2195 or 337330_._18_._peg_._2256 or 337330_._18_._peg_._2450
Subsystem: glycerol degradation I

1. ATP:3'-dephospho-CoA 5-triphosphoribosyltransferase, EC 2.4.2.52, 2.7.8.25
   ATP + Dephospho-CoA <=> Adenine + 2'-(5''-triphosphoribosyl)-3'-dephospho-CoA  (cytosol)
   Genes: 337330_._18_._peg_._60
Subsystem: citrate lyase activation

1. rxn03762, EC 2.5.1.66
   L-Arginine + Glyceraldehyde3-phosphate <=> Phosphate + H+ + L-N2-(2-Carboxyethyl)arginine  (cytosol)
   Genes: 337330_._18_._peg_._2543 or 337330_._18_._peg_._72
Subsystem: Clavulanic acid biosynthesis

1. acetyl-CoA:acetoacetyl-CoA C-acetyltransferase (thioester-hydrolysing, carboxymethyl-forming), EC 2.3.3.10, 4.1.3.5
   H2O + Acetyl-CoA + Acetoacetyl-CoA => CoA + H+ + HMG-CoA  (cytosol)
   Genes: 337330_._18_._peg_._419
Subsystem: Synthesis and degradation of ketone bodies

1. Glutathione: 15-HPETE oxidoreductase, EC 1.11.1.9
   2 GSH + 15(S)-HPETE <=> H2O + Oxidized glutathione + 15(S)-HETE  (cytosol)
   Genes: 337330_._18_._peg_._2305
2. Glutathione: 5-HPETE oxidoreductase, EC 1.11.1.9
   2 GSH + 5(S)-HPETE <=> H2O + Oxidized glutathione + 5-HETE  (cytosol)
   Genes: 337330_._18_._peg_._2305
Subsystem: Arachidonic acid metabolism

1. rxn07261, EC 2.7.8.1
   CMP + 2 H+ + Plasmenylethanolamine <=> CDPethanolamine + 1-Alkenyl-2-acylglycerol  (cytosol)
   Genes: 337330_._18_._peg_._228
2. CDPethanolamine:1-alkyl-2-acylglycerol ethanolaminephosphotransferase, EC 2.7.8.1
   CDPethanolamine + 1-Alkyl-2-acylglycerol <=> CMP + 2 H+ + 1-Alkyl-2-acylglycerophosphoethanolamine  (cytosol)
   Genes: 337330_._18_._peg_._228
Subsystem: Ether lipid metabolism

1. ATP:lipoate adenylyltransferase, EC 2.7.7.63
   ATP + Lipoate <=> PPi + Lipoyl-AMP  (cytosol)
   Genes: 337330_._18_._peg_._1243 or 337330_._18_._peg_._1316
Subsystem: Lipoic acid metabolism

1. UDP galactose:undecaprenyl-phosphate galactose phosphotransferase, EC 2.7.8.6
   UDP-galactose + Undecaprenylphosphate <=> UMP + alpha-D-Galactosyl-diphosphoundecaprenol  (cytosol)
   Genes: 337330_._18_._peg_._1150 or 337330_._18_._peg_._1181 or 337330_._18_._peg_._313
Subsystem: succinoglycan biosynthesis

1. rxn03921, EC 1.2.1.-
   H2O + NAD + 1-Hydroxy-2-naphthaldehyde <=> NADH + 2 H+ + 1-Hydroxy-2-naphthoate  (cytosol)
   Genes: 337330_._18_._peg_._3182
2. 2-formylbenzoate:NAD+ oxidoreductase, EC 1.2.1.78
   H2O + NAD + o-Formylbenzoic acid <=> NADH + 2 H+ + Phthalate  (cytosol)
   Genes: 337330_._18_._peg_._3182
Subsystem: Polycyclic aromatic hydrocarbon degradation

1. trans-3-Chloro-2-propene-1-ol:NAD+ oxidoreductase, EC 1.1.1.1
   NAD + trans-3-Chloro-2-propene-1-ol <=> NADH + H+ + 3-Chloroallyl aldehyde  (cytosol)
   Genes: 337330_._18_._peg_._1446 or 337330_._18_._peg_._1597 or 337330_._18_._peg_._2074 or 337330_._18_._peg_._2401 or 337330_._18_._peg_._773
2. cis-3-Chloro-2-propene-1-ol:NAD+ oxidoreductase, EC 1.1.1.1
   NAD + cis-3-Chloro-2-propene-1-ol <=> NADH + H+ + cis-3-Chloroallyl aldehyde  (cytosol)
   Genes: 337330_._18_._peg_._1446 or 337330_._18_._peg_._1597 or 337330_._18_._peg_._2074 or 337330_._18_._peg_._2401 or 337330_._18_._peg_._773
Subsystem: Chloroalkane and chloroalkene degradation

1. S-Adenosyl-L-methionine:5,7,4'-trihydroxyflavone 4'-O-methyltransferase, EC 2.1.1.75
   S-Adenosyl-L-methionine + Apigenin <=> S-Adenosyl-homocysteine + H+ + Acacetin  (cytosol)
   Genes: 337330_._18_._peg_._1697 or 337330_._18_._peg_._739
Subsystem: Flavone and flavonol biosynthesis

1. (R)-Acetoin racemase, EC 5.1.2.4
   ACTN <=> (S)-Acetoin  (cytosol)
   Genes: 337330_._18_._peg_._812
Subsystem: Butanoate metabolism

1. Farnesyl diphosphate:Isopentenyl diphosphate farnesyl cistransferase, EC 2.5.1.-
   Isopentenyldiphosphate + Farnesyldiphosphate => PPi + H+ + trans,trans,cis-Geranylgeranyl diphosphate  (cytosol)
   Genes: 337330_._18_._peg_._434
Subsystem: rubber biosynthesis

1. nitrite:NADP+ oxidoreductase, EC 1.7.1.2, 1.7.1.3
   H2O + NADP + Nitrite <=> NADPH + H+ + Nitrate  (cytosol)
   Genes: 337330_._18_._peg_._1790
Subsystem: Nitrogen metabolism

1. dimethylallyl-diphosphate:leachianone-G 2''-dimethylallyltransferase, EC 2.5.1.71
   DMAPP + Leachianone G <=> PPi + H+ + Sophoraflavanone G  (cytosol)
   Genes: 337330_._18_._peg_._851
Subsystem: sophoraflavanone G biosynthesis

1. galactitol-1-phosphate:NAD+ oxidoreductase, EC 1.1.1.251
   NAD + Galactitol 1-phosphate <=> NADH + L-Tagatose 6-phosphate  (cytosol)
   Genes: 337330_._18_._peg_._2019 or 337330_._18_._peg_._2020
Subsystem: galactitol degradation

1. Phosphoenolpyruvate:glycerone phosphotransferase, EC 2.7.1.121
   Phosphoenolpyruvate + Glycerone <=> Pyruvate + Glycerone-phosphate  (cytosol)
   Genes: (337330_._18_._peg_._2255 or 337330_._18_._peg_._3352) or (337330_._18_._peg_._2255 or 337330_._18_._peg_._3352) or (337330_._18_._peg_._2254 or 337330_._18_._peg_._3351) or (337330_._18_._peg_._2251 or 337330_._18_._peg_._2252 or 337330_._18_._peg_._2253 or 337330_._18_._peg_._3350 or 337330_._18_._peg_._3428)
Subsystem: glycerol degradation V

1. primary_alcohol:NAD+ oxidoreductase, EC 1.1.1.1, 1.1.1.71
   NAD + 1-Alcohol <=> NADH + H+ + RCHO  (cytosol)
   Genes: 337330_._18_._peg_._1446 or 337330_._18_._peg_._1597 or 337330_._18_._peg_._2074 or 337330_._18_._peg_._2401 or 337330_._18_._peg_._773
2. Acetyl-CoA:acetyl-CoA C-acetyltransferase, EC 2.3.1.9
   2 Acetyl-CoA => CoA + Acetoacetyl-CoA  (cytosol)
Subsystem: Fatty Acid Degradation

1. rxn11040, EC 1.1.1.343, 1.1.1.44
   NAD + 6-Phospho-D-gluconate <=> NADH + CO2 + D-Ribulose5-phosphate  (cytosol)
   Genes: 337330_._18_._peg_._1132 or 337330_._18_._peg_._885
Subsystem: heterolactic fermentation

1. F(1)-ATPase, EC 3.6.3.14, 7.1.2.2
   ADP [cytosol] + Phosphate [cytosol] + 4 H+ [extracellular] <=> H2O [cytosol] + ATP [cytosol] + 3 H+ [cytosol]
   Genes: 337330_._18_._peg_._68 and 337330_._18_._peg_._69 and 337330_._18_._peg_._70 and 337330_._18_._peg_._71
Subsystem: ATP biosynthesis

1. alanine racemase, EC 5.1.1.1
   L-Alanine <=> D-Alanine  (cytosol)
   Genes: 337330_._18_._peg_._2555 or 337330_._18_._peg_._901
2. D-AlanineD-Alanine ligase (ADP-forming), EC 6.3.2.4
   ATP + 2 D-Alanine => ADP + Phosphate + H+ + Ala-Ala  (cytosol)
Subsystem: D-Alanine metabolism

1. CTP:3-deoxy-D-manno-octulosonate cytidylyltransferase, EC 2.7.7.38
   CTP + KDO => PPi + H+ + CMP-KDO  (cytosol)
   Genes: 337330_._18_._peg_._435
Subsystem: Lipopolysaccharide biosynthesis

1. D-lactate dehydrogenase, EC 1.1.-.-, 1.1.2.4, 1.1.5.-
   D-Lactate + Ubiquinone-8 => Pyruvate + Ubiquinol-8  (cytosol)
   Genes: 337330_._18_._peg_._2893 or 337330_._18_._peg_._428
Subsystem: superpathway of methylglyoxal degradation

1. dihydronicotinamide adenine dinucleotide-coenzyme Q reductase, EC 1.6.5.2, 1.6.5.3, 1.6.5.9
   NADH + H+ + Ubiquinone-8 => NAD + Ubiquinol-8  (cytosol)
   Genes: 337330_._18_._peg_._2387
Subsystem: aerobic respiration I (cytochrome c)

1. 2'-hydroxybiphenyl-2-sulfinate sulfohydrolase, EC 3.13.1.3
   H2O + 2'-Hydroxybiphenyl-2-sulfinate <=> Sulfite + 2-Biphenylol  (cytosol)
   Genes: 337330_._18_._peg_._2260 or 337330_._18_._peg_._2277 or 337330_._18_._peg_._2280 or 337330_._18_._peg_._3297
Subsystem: dibenzothiophene desulfurization

1. 3-Ketolactose galactohydrolase, EC 3.2.1.23
   H2O + 3-Ketolactose <=> beta-D-Glucose + 3-Keto-beta-D-galactose  (cytosol)
   Genes: 337330_._18_._peg_._1954
Subsystem: lactose degradation II

1. violaxanthin-neoxanthin isomerase (epoxide-opening), EC 5.3.99.9
   Violaxanthin <=> Neoxanthin  (cytosol)
   Genes: 337330_._18_._peg_._1693 or 337330_._18_._peg_._2628
2. violaxanthin-neoxanthin isomerase (epoxide-opening), EC 5.3.99.9
   9'-cis-Neoxanthin <=> 9-cis-Violaxanthin  (cytosol)
   Genes: 337330_._18_._peg_._1693 or 337330_._18_._peg_._2628
Subsystem: Carotenoid biosynthesis

1. (Z)-phenylacetaldehyde-oxime hydro-lyase, EC 4.99.1.7
   (Z)-Phenylacetaldehyde oxime <=> H2O + Benzyl cyanide  (cytosol)
   Genes: 337330_._18_._peg_._2555
Subsystem: Cyanoamino acid metabolism

1. geranylgeranyl-diphosphate:isopentenyl-diphosphate transtransferase, EC 2.5.1.81
   Isopentenyldiphosphate + Geranylgeranyl diphosphate => PPi + H+ + pendp  (cytosol)
   Genes: (337330_._18_._peg_._3062 or 337330_._18_._peg_._3127) or 337330_._18_._peg_._3063
Subsystem: ophiobolin F biosynthesis

1. Palmitoyl-CoA hydrolase, EC 3.1.2.2, 3.1.2.22
   H2O + Palmitoyl-CoA <=> CoA + H+ + Palmitate  (cytosol)
   Genes: 337330_._18_._peg_._1603
Subsystem: Fatty acid elongation

1. Trichloroethanol:NAD+ oxidoreductase, EC 1.1.1.1
   NADH + H+ + Chloral hydrate <=> H2O + NAD + Trichloroethanol  (cytosol)
   Genes: 337330_._18_._peg_._1446 or 337330_._18_._peg_._1597 or 337330_._18_._peg_._2074 or 337330_._18_._peg_._2401 or 337330_._18_._peg_._773
Subsystem: Metabolism of xenobiotics by cytochrome P450

1. CMP-N-acetylneuraminate:alpha-N-acetylneuraminyl-2,3-beta-D-galactoside alpha-2,8-N-acetylneuraminyltransferase, EC 2.4.99.8
   CMP-N-acetylneuraminate + GM3 <=> CMP + H+ + GD3  (cytosol)
   Genes: 337330_._18_._peg_._830
2. D-Galactosyl-N-acetyl-D-galactosaminyl-(N-acetylneuraminyl)-D- galactosyl-D-glucosylceramide galactohydrolase, EC 3.2.1.23
   H2O + GM1 <=> Galactose + GM2  (cytosol)
   Genes: 337330_._18_._peg_._1954
Subsystem: Glycosphingolipid biosynthesis - ganglio series

1. 4-Carboxymuconolactone carboxy-lyase, EC 4.1.1.44
   H+ + 4-Carboxymuconolactone => CO2 + 3-oxoadipate-enol-lactone  (cytosol)
   Genes: 337330_._18_._peg_._1427 or 337330_._18_._peg_._1676
2. 4-hydroxybenzoate,NADH:oxygen oxidoreductase (1-hydroxylating, decarboxylating), EC 1.14.13.64
   H2O + NAD + CO2 + Quinol => NADH + O2 + 2 H+ + 4-Hydroxybenzoate  (cytosol)
Subsystem: Benzoate degradation

1. S-methylmethionine homocysteine transmethylase, EC 2.1.1.10
   Homocysteine + S-Methyl-L-methionine <=> 2 L-Methionine + H+  (cytosol)
   Genes: 337330_._18_._peg_._1091
Subsystem: L-methionine salvage from L-homocysteine

1. 2-Isopentenyl-diphosphate:ATP delta2-isopentenyltransferase, EC 2.5.1.-, 2.5.1.112
   ATP + DMAPP <=> PPi + H+ + Isopentenyl-ATP  (cytosol)
   Genes: 337330_._18_._peg_._1810
2. 2-Isopentenyl-diphosphate:ADP delta2-isopentenyltransferase, EC 2.5.1.-, 2.5.1.112
   ADP + DMAPP <=> PPi + H+ + Isopentenyl-ADP  (cytosol)
   Genes: 337330_._18_._peg_._1810
Subsystem: Zeatin biosynthesis

1. rxn04658, EC 1.2.1.-
   NADPH + H+ + N2-Acetyl-L-aminoadipyl-delta-phosphate => NADP + Phosphate + N2-Acetyl-L-aminoadipate semialdehyde  (cytosol)
   Genes: 337330_._18_._peg_._3182
Subsystem: L-lysine biosynthesis V

1. (2E,6E)-farnesyl-diphosphate lyase [(3E,6E)-alpha-farnesene-forming], EC 4.2.3.46
   Farnesyldiphosphate <=> PPi + H+ + alpha-Farnesene  (cytosol)
   Genes: 337330_._18_._peg_._447
Subsystem: Sesquiterpenoid and triterpenoid biosynthesis

1. 2-Oxoglutarate dehydrogenase complex, EC 1.2.1.M9, 1.2.4.2, 1.8.1.4
   NAD + CoA + 2-Oxoglutarate <=> NADH + CO2 + Succinyl-CoA  (cytosol)
   Genes: 337330_._18_._peg_._3403 or 337330_._18_._peg_._3534
Subsystem: superpathway of cytosolic glycolysis (plants), pyruvate dehydrogenase and TCA cycle

1. 5-fluorouridine monophosphate:diphosphate phospho-alpha-D-ribosyl-transferase, EC 2.4.2.10
   PRPP + 5-FU <=> PPi + 5-Fluorouridine monophosphate  (cytosol)
   Genes: 337330_._18_._peg_._1307
2. 5'-deoxy-5-fluorocytidine aminohydrolase, EC 3.5.4.5
   H2O + H+ + 5'-Deoxy-5-fluorocytidine <=> NH3 + Doxifluridine  (cytosol)
   Genes: 337330_._18_._peg_._833
Subsystem: Drug metabolism - other enzymes

1. AMID5, EC 3.5.1.4
   H2O + Acrylamide => NH3 + Acrylate  (cytosol)
   Genes: 337330_._18_._peg_._2492
Subsystem: Styrene degradation

1. methyloxaloacetate carboxy-lyase (2-oxobutanoate-forming), EC 4.1.1.3
   CO2 + 2-Oxobutyrate <=> H+ + Methyloxaloacetate  (cytosol)
   Genes: 337330_._18_._peg_._706
Subsystem: C5-Branched dibasic acid metabolism

1. 4-Hydroxyphenylpyruvate:oxygen oxidoreductase (decarboxylating), EC 1.2.3.13
   O2 + 2 p-hydroxyphenylpyruvate <=> 2 CO2 + 2 4-Hydroxyphenylacetate  (cytosol)
   Genes: 337330_._18_._peg_._1232 or 337330_._18_._peg_._2872 or 337330_._18_._peg_._2874 or 337330_._18_._peg_._2875
2. 3,4-Dihydroxyphenylethyleneglycol:NAD+ oxidoreductase, EC 1.1.1.1
   NAD + 3,4-Dihydroxyphenylethyleneglycol <=> NADH + H+ + 3,4-Dihydroxymandelaldehyde  (cytosol)
   Genes: 337330_._18_._peg_._1446 or 337330_._18_._peg_._1597 or 337330_._18_._peg_._2074 or 337330_._18_._peg_._2401 or 337330_._18_._peg_._773
Subsystem: Tyrosine metabolism

1. ATP:Sedoheptulose 7-phosphate 1-phosphotransferase, EC 2.7.1.11
   ATP + Sedoheptulose7-phosphate <=> ADP + H+ + Sedoheptulose 1,7-bisphosphate  (cytosol)
   Genes: 337330_._18_._peg_._559 or (337330_._18_._peg_._1064 or 337330_._18_._peg_._3021)
Subsystem: sedoheptulose bisphosphate bypass

1. D-glucose-6-phosphate:NADP+ 1-oxidoreductase, EC 1.1.1.363, 1.1.1.49
   NADP + D-glucose-6-phosphate <=> NADPH + H+ + 6-phospho-D-glucono-1-5-lactone  (cytosol)
   Genes: 337330_._18_._peg_._1270
Subsystem: pentose phosphate pathway (oxidative branch) I

1. D-Arabinonate hydro-lyase, EC 4.2.1.5
   D-Arabinonate <=> H2O + 2-Dehydro-3-deoxy-D-xylonate  (cytosol)
   Genes: 337330_._18_._peg_._2228 or 337330_._18_._peg_._3356 or 337330_._18_._peg_._3416
Subsystem: superpathway of pentose and pentitol degradation

1. UDP-N-acetyl-D-glucosamine:undecaprenyl-phosphate N-acetyl-D-glucosamine phosphotransferase, EC 2.7.8.33
   UDP-N-acetylglucosamine + Undecaprenylphosphate => UMP + Undecaprenyl diphospho N-acetyl-glucosamine  (cytosol)
Subsystem: enterobacterial common antigen biosynthesis

1. Squalene synthase, EC 2.5.1.21
   NADP + 2 PPi + H+ + Supraene => NADPH + 2 Farnesyldiphosphate  (cytosol)
Subsystem: superpathway of ergosterol biosynthesis I

1. (S)-3-methyl-2-oxopentanoate:NAD+ 2-oxidoreductase (CoA-methylbutanoylating), EC 1.2.1.-, 1.2.1.25
   NAD + CoA + 3MOP => NADH + CO2 + 2-Methylbutyryl-CoA  (cytosol)
Subsystem: L-isoleucine degradation I

1. 4-methyl-2-oxopentanoate:NAD+ oxidoreductase (CoA-mehtylpropanoylating), EC 1.2.1.25
   NAD + CoA + 4MOP => NADH + CO2 + Isovaleryl-CoA  (cytosol)
Subsystem: L-leucine degradation I